A KEGG organism pathway
Organism: Escherichia coli O44:H18 042 (EAEC) (Prokaryotes > Bacteria > Enterobacteria > Escherichia)
The steps and any description are KEGG's general ones. This genome's genes are matched to them by orthology.

Genes
* rnc (EC042_2771): Ribonuclease III [K03685; EC 3.1.26.3]
* orn (EC042_4637): oligoribonuclease [K13288; EC 3.1.-.-]

The pathway described above: Ribosome biogenesis in eukaryotes - Escherichia coli O44:H18 042 (EAEC)
KEGG pathway elo03008
Class: Genetic Information Processing > Translation

Ribosomes are the cellular factories responsible for making proteins. In eukaryotes, ribosome biogenesis involves the production and correct assembly of four rRNAs and about 80 ribosomal proteins. It requires hundreds of factors not present in the mature particle. In the absence of these proteins, ribosome biogenesis is stalled and cell growth is terminated even under optimal growth conditions. The primary pre-rRNA transcript is assembled into the 90S pre-ribosome, which contains both 40S and 60S assembly factors. Within this complex, the pre-rRNA is cleaved. pre-60S ribosomes are subjected to several sequential processing steps in the nucleoplasm involving numerous assembly intermediates before it is exported to the cytoplasm and matured into the 60S ribosomal subunit. The pre-40S ribosome is matured to the small ribosomal subunit in the cytoplasm by cleavage.
